AGORA2 Streptococcus agalactiae GB00614: Pentose phosphate pathway
Organism: Streptococcus agalactiae GB00614
19 reactions and 33 genes.

reaction | equation | compartment | EC | gene rule | PMID
5-dehydro-D-gluconate reductase | 5-Dehydro-D-gluconate + H+ + NADPH <-> D-gluconate + NADP+ | cytosol | 1.1.1.69 | dhuD | -
Deoxyribokinase | ATP + 2-deoxy-D-ribose -> 2-deoxy-D-ribose 5-phosphate(2-) + ADP + H+ | cytosol | 2.7.1.15 | SAG0333_RS114440 or WP_000065863.1 | -
2-Deoxy-D-ribose-5-phosphate acetaldehyde-lyase | 2-deoxy-D-ribose 5-phosphate(2-) <-> Acetaldehyde + Glyceraldehyde 3-phosphate | cytosol | 4.1.2.4 | SAG0333_RS118595 | -
2-dehydro-3-deoxy-D-gluconate-6-phosphate | 2-Dehydro-3-deoxy-D-gluconate 6-phosphate <-> Glyceraldehyde 3-phosphate + Pyruvate | cytosol | 4.1.2.14 | 1154924.3.1129_1.peg or 1154924.3.488_1.peg | -
Transaldolase | Glyceraldehyde 3-phosphate + Sedoheptulose 7-phosphate <-> D-Erythrose 4-phosphate + D-Fructose 6-phosphate | cytosol | 2.2.1.2 | 1154924.3.1728_41.peg or 1154924.3.1804_41.peg | -
Sedoheptulose 1,7-bisphosphate D-glyceraldehyde-3-phosphate-lyase | Sedoheptulose 1,7-bisphosphate <-> Dihydroxyacetone phosphate + D-Erythrose 4-phosphate | cytosol | 4.1.2.13 | SAG0333_RS114400 | -
Transketolase | D-Erythrose 4-phosphate + D-xylulose 5-phosphate(2-) <-> D-Fructose 6-phosphate + Glyceraldehyde 3-phosphate | cytosol | 2.2.1.1 | 1154924.3.1016_43.peg or 1154924.3.1017_44.peg or 1154924.3.1601_42.peg or 1154924.3.1805_42.peg | -
Transketolase | alpha-D-Ribose 5-phosphate + D-xylulose 5-phosphate(2-) <-> Glyceraldehyde 3-phosphate + Sedoheptulose 7-phosphate | cytosol | 2.2.1.1 | 1154924.3.1016_43.peg or 1154924.3.1017_44.peg or 1154924.3.1601_42.peg or 1154924.3.1805_42.peg | -
ATPSedoheptulose 7-phosphate 1-phosphotransferase | ATP + Sedoheptulose 7-phosphate -> ADP + H+ + Sedoheptulose 1,7-bisphosphate | cytosol | 2.7.1.11 | SAG0333_RS117600 or SAG0333_RS118155 | -
2-Deoxy-D-Ribose 1-Phosphate 1, 5-Phosphomutase Ec:5.4.2.7 | 2-Deoxy-D-ribose 1-phosphate <-> 2-deoxy-D-ribose 5-phosphate(2-) | cytosol | 5.4.2.7 | SAG0333_RS118585 or SAG0333_RS118590 or QOR44_RS05900 or WP_000530455.1 | -
ATP:Sedoheptulose 1-Phosphotransferase | Sedoheptulose + ATP <-> Sedoheptulose 1-phosphate + ADP + H+ | cytosol | 2.7.1.3 | SAG0333_RS117555 | -
Phosphopentomutase | alpha-D-Ribose 1-phosphate <-> alpha-D-Ribose 5-phosphate | cytosol | 5.4.2.-, 5.4.2.2, 5.4.2.7 | SAG0333_RS118585 or SAG0333_RS118590 or WP_000530455.1 or QOR44_RS05900 | -
Phosphoribosylpyrophosphate Synthetase | ATP + alpha-D-Ribose 5-phosphate <-> AMP + H+ + 5-Phospho-alpha-D-ribose 1-diphosphate | cytosol | 2.7.6.1 | SAG0333_RS113950 or SAG0333_RS111995 | -
Ribose-5-Phosphate Isomerase | alpha-D-Ribose 5-phosphate <-> D-ribulose 5-phosphate(2-) | cytosol | 5.3.1.6 | 1154924.3.864_39.peg | -
Ribulose 5-Phosphate 3-Epimerase | D-ribulose 5-phosphate(2-) <-> D-xylulose 5-phosphate(2-) | cytosol | 5.1.3.1 | (SAG0333_RS113105 or SAG0333_RS112905 or WP_000106178.1) or (WP_000139159.1 or SAG0333_RS117405) | -
D-Xylulose 5-phosphate D-glyceraldehyde-3-phosphate-lyase | phosphate + D-xylulose 5-phosphate(2-) -> Acetyl phosphate + Glyceraldehyde 3-phosphate + H2O | cytosol | 4.1.2.22 | SAG0333_RS113215 or WP_001288414.1 | -
Ribokinase | ATP + D-ribose -> ADP + H+ + alpha-D-Ribose 5-phosphate | cytosol | 2.7.1.15 | SAG0333_RS114440 or WP_000065863.1 | -
D-Ribulokinase | ATP + D-ribulose -> ADP + H+ + D-ribulose 5-phosphate(2-) | cytosol | 2.7.1.47 | SAG0333_RS117945 or WP_000280417.1 | -
Xylulokinase | ATP + D-xylulose -> ADP + H+ + D-xylulose 5-phosphate(2-) | cytosol | 2.7.1.17 | SAG0333_RS113235 | -

Genes: dhuD, SAG0333_RS114440, WP_000065863.1, SAG0333_RS118595, 1154924.3.1129_1.peg, 1154924.3.488_1.peg, SAG0333_RS114400, SAG0333_RS117555, SAG0333_RS117600, SAG0333_RS118155, SAG0333_RS118585, SAG0333_RS118590, WP_000530455.1, QOR44_RS05900, SAG0333_RS113950, SAG0333_RS111995, SAG0333_RS117945, WP_000280417.1, SAG0333_RS113105, SAG0333_RS112905, WP_000106178.1, WP_000139159.1, SAG0333_RS117405, 1154924.3.864_39.peg, 1154924.3.1728_41.peg, 1154924.3.1804_41.peg, 1154924.3.1016_43.peg, 1154924.3.1017_44.peg, 1154924.3.1601_42.peg, 1154924.3.1805_42.peg, SAG0333_RS113215, WP_001288414.1, SAG0333_RS113235